# Steroid degradation - Halomonas sp. FeN2
KEGG pathway hafn00984
Organism: Halomonas sp. FeN2 (Prokaryotes > Bacteria > other Gammaproteobacteria > Halomonas)
Projected from a reference pathway through KEGG orthologs, so not all of it need apply to this organism.
Only part of this genome's gene assignments is listed here.
Class: Metabolism > Xenobiotics biodegradation and metabolism

[Reactions]
- 3-[(3aS,4S,5R,7aS)-5-Hydroxy-7a-methyl-1-oxooctahydro-1H-inden-4-yl]-3-oxopropanoyl-CoA => Acetyl-CoA + (3aS,4S,5R,7aS)-5-Hydroxy-7a-methyl-1-oxooctahydro-1H-indene-4-carboxyl-CoA. 3-[(3aS,4S,5R,7aS)-5-Hydroxy-7a-methyl-1-oxooctahydro-1H-inden-4-yl]-3-oxopropanoyl-CoA + CoA <=> (3aS,4S,5R,7aS)-5-Hydroxy-7a-methyl-1-oxooctahydro-1H-indene-4-carboxyl-CoA + Acetyl-CoA (R13479, EC 2.3.1.16). Catalysed by acetyl-CoA acyltransferase: fadA (KF947_02845).
- 9-Carboxy-6-methyl-3,7-dioxononanoyl-CoA => Acetyl-CoA + 7-Carboxy-4-methyl-5-oxoheptanoyl-CoA. 9-Carboxy-6-methyl-3,7-dioxononanoyl-CoA + CoA <=> 7-Carboxy-4-methyl-5-oxoheptanoyl-CoA + Acetyl-CoA (R13483, EC 2.3.1.16). Catalysed by acetyl-CoA acyltransferase: fadA.
- 3,24-Dioxocholest-4-en-26-oyl-CoA => Propanoyl-CoA + 3-Oxochol-4-en-24-oyl-CoA. 3,24-Dioxocholest-4-en-26-oyl-CoA + CoA <=> 3-Oxochol-4-en-24-oyl-CoA + Propanoyl-CoA (R13467, EC 2.3.1.16). Catalysed by acetyl-CoA acyltransferase: fadA.
- 3,22-Dioxochol-4-en-24-oyl-CoA => Acetyl-CoA + 3-Oxopregnene-20-carboxyl-CoA. 3,22-Dioxochol-4-en-24-oyl-CoA + CoA <=> 3-Oxopregnene-20-carboxyl-CoA + Acetyl-CoA (R13471, EC 2.3.1.16). Catalysed by acetyl-CoA acyltransferase: fadA.
